One carbon pool by folate in Gardnerella sp. KA00735
Subsystem of 1973156.3 (emmamglass/bacterialvaginosis_interactions), a genome-scale metabolic model of Gardnerella sp. KA00735. It holds 11 reactions and 7 genes.
The model file names no subsystems; reactions are grouped by the subsystem or pathway that their identifiers have in BiGG, VMH, KEGG or MetaCyc, so a group may be only a fragment of its pathway.
Identifiers like gva:HMPREF0424_0899 are KEGG genes, often of other species, which seem to stand in for this genome's matching genes.

1. 10-Formyltetrahydrofolate:L-methionyl-tRNA N-formyltransferase (rxn30128_c), EC 2.1.2.9
   10-Formyltetrahydrofolate + L-Methionyl-tRNA <-> H+ + Tetrahydrofolate + N-Formylmethionyl-tRNA  (cytosol)
   Genes: gva:HMPREF0424_0899 or thep:DYI95_004580 or thef:E1B22_08265

2. N2-Formyl-N1-(5-phospho-D-ribosyl)glycinamide formyltransferase (rxn35343_c), EC 2.1.2.2
   N-Formyl-GAR + 2 H+ + Tetrahydrofolate <-> 5-10-Methenyltetrahydrofolate + GAR + H2O  (cytosol)
   Genes: gva:HMPREF0424_1029

3. Methenyltetrahydrofolate Cyclohydrolase (rxn35246_c), EC 3.5.4.9
   H+ + 10-Formyltetrahydrofolate <-> H2O + 5-10-Methenyltetrahydrofolate  (cytosol)
   Genes: gvg:HMPREF0421_20985

4. Methylenetetrahydrofolate Dehydrogenase (Nadp+) (rxn32777_c), EC 1.5.1.5
   NADPH + 5-10-Methenyltetrahydrofolate <-> 5-10-Methylenetetrahydrofolate + NADP  (cytosol)
   Genes: gvg:HMPREF0421_20985

5. 5,6,7,8-Tetrahydrofolate:Nadp+ Oxidoreductase (rxn12649_c), EC 1.5.1.3
   Folate + 2 NADPH + 2 H+ <-> 2 NADP + Tetrahydrofolate  (cytosol)
   Genes: gvg:HMPREF0421_20548

6. 5,6,7,8-tetrahydrofolate:NADP+ oxidoreductase (rxn30104_c), EC 1.5.1.3
   NADP + Tetrahydrofolate <-> NADPH + H+ + Dihydrofolate  (cytosol)
   Genes: gvg:HMPREF0421_20548

7. Dihydrofolate:NAD+ oxidoreductase (rxn01601_c), EC 1.5.1.3
   Dihydrofolate + NAD <-> NADH + H+ + Folate  (cytosol)
   Genes: gvg:HMPREF0421_20548

8. 5,6,7,8-Tetrahydrofolate:NAD+ oxidoreductase (rxn14120_c), EC 1.5.1.3
   2 NAD + Tetrahydrofolate <-> 2 NADH + 2 H+ + Folate  (cytosol)
   Genes: gvg:HMPREF0421_20548

9. Dihydrofolate:NADP+ oxidoreductase (rxn01602_c), EC 1.5.1.3
   NADP + Dihydrofolate <-> NADPH + H+ + Folate  (cytosol)
   Genes: gvg:HMPREF0421_20548

10. 5,6,7,8-Tetrahydrofolate:NAD+ oxidoreductase (rxn32434_c), EC 1.5.1.3
   NADH + H+ + Dihydrofolate <-> NAD + Tetrahydrofolate  (cytosol)
   Genes: gvg:HMPREF0421_20548

11. Formate--Tetrahydrofolate Ligase (rxn31923_c), EC 6.3.4.3
   ATP + Formate + Tetrahydrofolate <-> ADP + Phosphate + 10-Formyltetrahydrofolate  (cytosol)
   Genes: gvg:HMPREF0421_20275

Genes: gva:HMPREF0424_0899, thep:DYI95_004580, thef:E1B22_08265, gva:HMPREF0424_1029, gvg:HMPREF0421_20985, gvg:HMPREF0421_20548, gvg:HMPREF0421_20275